C5-Branched dibasic acid metabolism in Neisseria meningitidis serogroup B (strain alpha710)
Subsystem of Path2Models BMID000000142328, a genome-scale metabolic model of Neisseria meningitidis serogroup B (strain alpha710). It holds 5 reactions and 7 genes.
The model assigns no subsystems; reactions are grouped by the KEGG pathway of their KEGG reaction, so a group may be only a fragment of its pathway. Arrows are two-way because the pipeline did not curate directions.

reaction | equation | compartment | EC | gene rule | PMID
R03898 | H2O + citraconate(2-) <=> D-erythro-3-methylmalate(2-) | intracellular | 4.2.1.35 | NMBB_1366 or NMBB_1367 | -
(2R,3S)-3-methylmalate:NAD+ oxidoreductase | NADH(2-) + CO(2) + 2-oxobutanoate <=> D-erythro-3-methylmalate(2-) + NAD(+) | intracellular | 1.1.1.85, 1.1.1.n5 | NMBB_1373 | -
(R)-2-Methylmalate hydro-lyase | H2O + citraconate(2-) <=> D-citramalate(2-) | intracellular | 4.2.1.35 | NMBB_1366 or NMBB_1367 | -
pyruvate:pyruvate acetaldehydetransferase (decarboxylating) | H(+) + 2 pyruvate <=> CO(2) + 2-acetyllactate | intracellular | 2.2.1.6, 4.1.3.18 | NMBB_1805 or NMBB_1806 | -
Itaconate:CoA ligase (ADP-forming) | CoA + itaconate(2-) + ATP <=> itaconyl-CoA(5-) + ADP + phosphate | intracellular | 6.2.1.5 | NMBB_1670 or NMBB_1671 | -